Pyruvate metabolism in Gardnerella vaginalis
Subsystem of 2702.509 (emmamglass/bacterialvaginosis_interactions), a genome-scale metabolic model of Gardnerella vaginalis. It holds 4 reactions and 4 genes.
The model file names no subsystems; reactions are grouped by the subsystem or pathway that their identifiers have in BiGG, VMH, KEGG or MetaCyc, so a group may be only a fragment of its pathway.
Gene identifiers with a prefix, such as hde:HDEF_2129, appear to be sequence matches in KEGG and can belong to other species.

1. Glyoxalase Ii, EC 3.1.2.6
   (R)-S-Lactoylglutathione + H2O ⇌ GSH + D-Lactate + H+  (cytosol)
   Genes: hde:HDEF_2129

2. NTP:pyruvate O2-phosphotransferase, EC 2.7.1.40
   NTP + Pyruvate ⇌ NDP + Phosphoenolpyruvate + H+  (cytosol)
   Genes: gva:HMPREF0424_0607

3. Phosphoenolpyruvate Carboxylase, EC 4.1.1.31
   H2O + CO2 + Phosphoenolpyruvate ⇌ Phosphate + Oxaloacetate + H+  (cytosol)
   Genes: gva:HMPREF0424_0018

4. Pyruvate Formate Lyase, EC 2.3.1.54
   CoA + Pyruvate ⇌ Acetyl-CoA + Formate  (cytosol)
   Genes: gva:HMPREF0424_0886

Genes: hde:HDEF_2129, gva:HMPREF0424_0607, gva:HMPREF0424_0886, gva:HMPREF0424_0018